akk_GCF_023516715.1 (Zhangjyfree/fast-mic-manuscript): putrescine biosynthesis II
Organism: an organism or community that the file does not name
3 reactions and 3 genes.

reaction | equation | compartment | EC | gene rule | PMID
L-arginine carboxy-lyase (agmatine-forming) | H+ + L-Arginine -> CO2 + Agmatine | cytosol | 4.1.1.19 | NZ_JAMGSI010000001_1_472 | -
Agmatine iminohydrolase | H2O + Agmatine -> NH3 + N-Carbamoylputrescine | cytosol | 3.5.3.12 | NZ_JAMGSI010000001_1_1472 | -
N-Carbamoylputrescine amidohydrolase | H2O + 2 H+ + N-Carbamoylputrescine -> CO2 + NH3 + Putrescine | cytosol | 3.5.1.53 | NZ_JAMGSI010000001_1_1142 or NZ_JAMGSI010000001_1_1472 | -